Streptomycin biosynthesis in Streptobacillus moniliformis DSM 12112
Subsystem of KBase model GCF_000024565.1, a genome-scale metabolic model of Streptobacillus moniliformis DSM 12112. It holds 4 reactions.
The model file names no subsystems; reactions are grouped by the subsystem or pathway that their identifiers have in BiGG, VMH, KEGG or MetaCyc, so a group may be only a fragment of its pathway.

- Glucose-1-phosphate + TTP => PPi + dTDPglucose in the cytosol. dTTP:alpha-D-glucose-1-phosphate thymidylyltransferase (EC 2.7.7.24), no gene assigned. KEGG R02328.
- dTDPglucose => H2O + dTDP-4-oxo-6-deoxy-D-glucose in the cytosol. dTDPglucose 4,6-hydro-lyase (EC 4.2.1.46), no gene assigned. KEGG R06513.
- dTDP-4-oxo-6-deoxy-D-glucose => dTDP-4-oxo-L-rhamnose in the cytosol. dTDP-4-dehydro-6-deoxy-D-glucose 3,5-epimerase (EC 5.1.3.13), no gene assigned. KEGG R06514.
- NADPH + H+ + dTDP-4-oxo-L-rhamnose => NADP + dTDP-rhamnose in the cytosol. dTDP-6-deoxy-L-mannose:NADP+ 4-oxidoreductase (EC 1.1.1.133), no gene assigned. KEGG R02777.